Cardiolipin Biosynthesis CL(13:0/13:0/i-15:0/i-20:0) (SMP0225394)

Organism: Homo sapiens
Category: Metabolite Pathway / Metabolic

Description:
Cardiolipin (CL) is an important component of the inner mitochondrial membrane where it constitutes about 20% of the total lipid composition. It is essential for the optimal function of numerous enzymes that are involved in mitochondrial energy metabolism (Wikipedia). Cardiolipin biosynthesis occurs mainly in the mitochondria, but there also exists an alternative synthesis route for CDP-diacylglycerol that takes place in the endoplasmic reticulum. This second route may supplement this pathway. All membrane-localized enzymes are coloured dark green in the image. First, dihydroxyacetone phosphate (or glycerone phosphate) from glycolysis is used by the cytosolic enzyme glycerol-3-phosphate dehydrogenase [NAD(+)] to synthesize sn-glycerol 3-phosphate. Second, the mitochondrial outer membrane enzyme glycerol-3-phosphate acyltransferase esterifies an acyl-group to the sn-1 position of sn-glycerol 3-phosphate to form 1-acyl-sn-glycerol 3-phosphate (lysophosphatidic acid or LPA). Third, the enzyme 1-acyl-sn-glycerol-3-phosphate acyltransferase converts LPA into phosphatidic acid (PA or 1,2-diacyl-sn-glycerol 3-phosphate) by esterifying an acyl-group to the sn-2 position of the glycerol backbone. PA is then transferred to the inner mitochondrial membrane to continue cardiolipin synthesis. Fourth, magnesium-dependent phosphatidate cytidylyltransferase catalyzes the conversion of PA into CDP-diacylglycerol. Fifth, CDP-diacylglycerol--glycerol-3-phosphate 3-phosphatidyltransferase synthesizes phosphatidylglycerophosphate (PGP). Sixth, phosphatidylglycerophosphatase and protein-tyrosine phosphatase dephosphorylates PGP to form phosphatidylglycerol (PG). Last, cardiolipin synthase catalyzes the synthesis of cardiolipin by transferring a phosphatidyl group from a second CDP-diacylglycerol to PG. It requires a divalent metal cation cofactor.

Reactions among these elements:
1. Dihydroxyacetone phosphate + NADH => Glycerol 3-phosphate + NAD; catalyst: Glycerol-3-phosphate dehydrogenase [NAD(+)], cytoplasmic (GPD1)

Proteins:
Glycerol-3-phosphate dehydrogenase [NAD(+)], cytoplasmic (GPD1, P21695); 1-Acyl-sn-glycerol-3-phosphate acyltransferase epsilon (AGPAT5, Q9NUQ2); Phosphatidate cytidylyltransferase 2 (CDS2, O95674); CDP-diacylglycerol--glycerol-3-phosphate 3-phosphatidyltransferase, mitochondrial (PGS1, Q32NB8); Phosphatidylglycerophosphatase and protein-tyrosine phosphatase 1 (PTPMT1, Q8WUK0); Cardiolipin synthase (CRLS1, Q9UJA2); Glycerol-3-phosphate acyltransferase

Genes in the diagram:
GPAM

Metabolites:
CDP-DG(i-15:0/i-20:0); Coenzyme A; Cytidine monophosphate; Cytidine triphosphate; Dihydroxyacetone phosphate; Glycerol 3-phosphate; Hydrogen Ion; NAD; NADH; PG(16:0/16:0); Phosphate; Pyrophosphate; Tridecanoyl-CoA; Water

References:
PMID 16678169, PMID 21173190, PMID 22409430, PMID 18238778, PMID 16460752, PMID 24549054, PMID 7772607, PMID 14702039, PMID 17974005